One subsystem of iMF721_SMBL3FBC2 (mdziurzynski/tac125-metabolic-model), a genome-scale metabolic model of an organism or community that the file does not name: 10 reactions and 10 genes.
The model file names no subsystems; reactions are grouped by the subsystem or pathway that their identifiers have in BiGG, VMH, KEGG or MetaCyc, so a group may be only a fragment of its pathway.

1. sn-Glycero-3-phosphoethanolamine glycerophosphohydrolase, EC 3.1.4.46
   H2O + Glycerophosphoethanolamine ⇌ Glycerol-3-phosphate + Aminoethanol  (cytosol)
   Genes: PSHA_RS12225 or PSHA_RS10795

2. sn-Glycerol-3-phosphate:NAD+ 2-oxidoreductase, EC 1.1.1.8
   NAD + Glycerol-3-phosphate ⇌ NADH + H+ + Glycerone-phosphate  (cytosol)
   Genes: PSHA_RS01835

3. sn-Glycerol-3-phosphate:(acceptor) 2-oxidoreductase, EC 1.1.99.5
   FAD + Glycerol-3-phosphate ⇌ Glycerone-phosphate + FADH2  (cytosol)
   Genes: PSHA_RS00950

4. sn-Glycerol-3-phosphate:NADP+ 2-oxidoreductase, EC 1.1.1.94
   NADP + Glycerol-3-phosphate ⇌ NADPH + H+ + Glycerone-phosphate  (cytosol)
   Genes: PSHA_RS01835

5. sn-Glycero-3-phosphocholine glycerophosphohydrolase, EC 3.1.4.46
   H2O + Glycerophosphocholine ⇌ Glycerol-3-phosphate + Choline  (cytosol)
   Genes: PSHA_RS12225 or PSHA_RS10795

6. CDPdiacylglycerol:sn-glycerol-3-phosphate 3-phosphatidyltransferase, EC 2.7.8.5
   Glycerol-3-phosphate + CDP-diacylglycerol ⇌ CMP + Phosphatidylglycerophosphate  (cytosol)
   Genes: PSHA_RS15945 and PSHA_RS09455

7. from Phosphatidylglycerophosphate to Phosphatidylglycerol, EC 3.1.3.27
   H2O + Phosphatidylglycerophosphate ⇌ Phosphate + H+ + Phosphatidylglycerol  (cytosol)
   Genes: PSHA_RS11665

8. Phospatidylserine to Phosphatidylethanolamine, EC 4.1.1.65
   H+ + ps_BS ⇌ CO2 + Phosphatidylethanolamine  (cytosol)
   Genes: PSHA_RS02355

9. cpd11456 to  2-Acyl-sn-glycero-3-phosphoethanolamine (cpd03557), EC 3.1.1.32
   H2O + Phosphatidylethanolamine ⇌ Carboxylic acid + L-1-Lysophosphatidylethanolamine + H+  (cytosol)
   Genes: PSHA_RS00885

10. 1,2-Diacyl-sn-glycerol-3-phosphate to CDP-1,2-diacylglycerol, EC 2.7.7.41
   CTP + 1,2-diacyl-sn-glycerol 3-phosphate ⇌ PPi + CDP-diacylglycerol  (cytosol)
   Genes: PSHA_RS10035

Genes: PSHA_RS12225, PSHA_RS10795, PSHA_RS01835, PSHA_RS00950, PSHA_RS02355, PSHA_RS00885, PSHA_RS10035, PSHA_RS15945, PSHA_RS09455, PSHA_RS11665

Subsystem: Glycerophospholipid metabolism